Pathway: Metabolic pathways - Helicobacter pylori BM012S (part 1 of 4)
KEGG pathway hez01100
Organism: Helicobacter pylori BM012S (Prokaryotes > Bacteria > Campylobacterota > Helicobacter)
Genes are placed on KEGG's reference pathway by orthology. The organism may not use every step.
Class: Pathway map

Fatty acid biosynthesis, elongation (module M00083, complete in this genome)
Step 1: Acetyl-[acyl-carrier protein] + Malonyl-[acyl-carrier protein] <=> Acetoacetyl-[acp]. Acetyl-[acyl-carrier protein] + Malonyl-[acyl-carrier protein] <=> Acetoacetyl-[acp] + CO2 + Acyl-carrier protein (R04355, EC 2.3.1.179). Catalysed by 3-oxoacyl-[acyl-carrier-protein] synthase II: U064_0869.
Step 2: Acetoacetyl-[acp] <=> (3R)-3-Hydroxybutanoyl-[acyl-carrier protein]. (3R)-3-Hydroxybutanoyl-[acyl-carrier protein] + NADP+ <=> Acetoacetyl-[acp] + NADPH + H+ (R04533, EC 1.1.1.100). Catalysed by 3-oxoacyl-[acyl-carrier protein] reductase: U064_0871.
Step 3: (3R)-3-Hydroxybutanoyl-[acyl-carrier protein] <=> But-2-enoyl-[acyl-carrier protein]. (3R)-3-Hydroxybutanoyl-[acyl-carrier protein] <=> But-2-enoyl-[acyl-carrier protein] + H2O (R04428, EC 4.2.1.59). Catalysed by 3-hydroxyacyl-[acyl-carrier-protein] dehydratase: U064_0081.
Step 4: But-2-enoyl-[acyl-carrier protein] <=> Butyryl-[acp]. Butyryl-[acp] + NAD+ <=> But-2-enoyl-[acyl-carrier protein] + NADH + H+ (R04429, EC 1.3.1.9). Catalysed by enoyl-[acyl-carrier protein] reductase I: U064_0536. Alternatively: Butyryl-[acp] + NADP+ <=> But-2-enoyl-[acyl-carrier protein] + NADPH + H+ (R04430, EC 1.3.1.10). Catalysed by enoyl-[acyl-carrier protein] reductase I: U064_0536.
Step 5: Butyryl-[acp] + Malonyl-[acyl-carrier protein] <=> 3-Oxohexanoyl-[acp]. Butyryl-[acp] + Malonyl-[acyl-carrier protein] <=> 3-Oxohexanoyl-[acp] + CO2 + Acyl-carrier protein (R04952, EC 2.3.1.179). Catalysed by 3-oxoacyl-[acyl-carrier-protein] synthase II: U064_0869.
Step 6: 3-Oxohexanoyl-[acp] <=> (3R)-3-Hydroxyhexanoyl-[acyl-carrier protein]. (3R)-3-Hydroxyhexanoyl-[acyl-carrier protein] + NADP+ <=> 3-Oxohexanoyl-[acp] + NADPH + H+ (R04953, EC 1.1.1.100). Catalysed by 3-oxoacyl-[acyl-carrier protein] reductase: U064_0871.
Step 7: (3R)-3-Hydroxyhexanoyl-[acyl-carrier protein] <=> trans-Hex-2-enoyl-[acp]. (3R)-3-Hydroxyhexanoyl-[acyl-carrier protein] <=> trans-Hex-2-enoyl-[acp] + H2O (R04954, EC 4.2.1.59). Catalysed by 3-hydroxyacyl-[acyl-carrier-protein] dehydratase: U064_0081.
Step 8: trans-Hex-2-enoyl-[acp] <=> Hexanoyl-[acp]. Hexanoyl-[acp] + NAD+ <=> trans-Hex-2-enoyl-[acp] + NADH + H+ (R04955, EC 1.3.1.9). Catalysed by enoyl-[acyl-carrier protein] reductase I: U064_0536. Alternatively: Hexanoyl-[acp] + NADP+ <=> trans-Hex-2-enoyl-[acp] + NADPH + H+ (R04956, EC 1.3.1.10). Catalysed by enoyl-[acyl-carrier protein] reductase I: U064_0536.
Step 9: Hexanoyl-[acp] + Malonyl-[acyl-carrier protein] <=> 3-Oxooctanoyl-[acp]. Hexanoyl-[acp] + Malonyl-[acyl-carrier protein] <=> 3-Oxooctanoyl-[acp] + CO2 + Acyl-carrier protein (R04957, EC 2.3.1.179). Catalysed by 3-oxoacyl-[acyl-carrier-protein] synthase II: U064_0869.
Step 10: 3-Oxooctanoyl-[acp] <=> (3R)-3-Hydroxyoctanoyl-[acyl-carrier protein]. (3R)-3-Hydroxyoctanoyl-[acyl-carrier protein] + NADP+ <=> 3-Oxooctanoyl-[acp] + NADPH + H+ (R04536, EC 1.1.1.100). Catalysed by 3-oxoacyl-[acyl-carrier protein] reductase: U064_0871.
Step 11: (3R)-3-Hydroxyoctanoyl-[acyl-carrier protein] <=> trans-Oct-2-enoyl-[acp]. (3R)-3-Hydroxyoctanoyl-[acyl-carrier protein] <=> trans-Oct-2-enoyl-[acp] + H2O (R04537, EC 4.2.1.59). Catalysed by 3-hydroxyacyl-[acyl-carrier-protein] dehydratase: U064_0081.
Step 12: trans-Oct-2-enoyl-[acp] <=> Octanoyl-[acp]. Octanoyl-[acp] + NAD+ <=> trans-Oct-2-enoyl-[acp] + NADH + H+ (R04958, EC 1.3.1.9). Catalysed by enoyl-[acyl-carrier protein] reductase I: U064_0536. Alternatively: Octanoyl-[acp] + NADP+ <=> trans-Oct-2-enoyl-[acp] + NADPH + H+ (R04959, EC 1.3.1.10). Catalysed by enoyl-[acyl-carrier protein] reductase I: U064_0536.
Step 13: Octanoyl-[acp] + Malonyl-[acyl-carrier protein] <=> 3-Oxodecanoyl-[acp]. Octanoyl-[acp] + Malonyl-[acyl-carrier protein] <=> 3-Oxodecanoyl-[acp] + CO2 + Acyl-carrier protein (R04960, EC 2.3.1.179). Catalysed by 3-oxoacyl-[acyl-carrier-protein] synthase II: U064_0869.
Step 14: 3-Oxodecanoyl-[acp] <=> (3R)-3-Hydroxydecanoyl-[acyl-carrier protein]. (3R)-3-Hydroxydecanoyl-[acyl-carrier protein] + NADP+ <=> 3-Oxodecanoyl-[acp] + NADPH (R04534, EC 1.1.1.100). Catalysed by 3-oxoacyl-[acyl-carrier protein] reductase: U064_0871.
Step 15: (3R)-3-Hydroxydecanoyl-[acyl-carrier protein] <=> trans-Dec-2-enoyl-[acp]. (3R)-3-Hydroxydecanoyl-[acyl-carrier protein] <=> trans-Dec-2-enoyl-[acp] + H2O (R04535, EC 4.2.1.59). Catalysed by 3-hydroxyacyl-[acyl-carrier-protein] dehydratase: U064_0081.
Step 16: trans-Dec-2-enoyl-[acp] <=> Decanoyl-[acp]. Decanoyl-[acp] + NAD+ <=> trans-Dec-2-enoyl-[acp] + NADH + H+ (R04961, EC 1.3.1.9). Catalysed by enoyl-[acyl-carrier protein] reductase I: U064_0536. Alternatively: Decanoyl-[acp] + NADP+ <=> trans-Dec-2-enoyl-[acp] + NADPH + H+ (R04962, EC 1.3.1.10). Catalysed by enoyl-[acyl-carrier protein] reductase I: U064_0536.
Step 17: Decanoyl-[acp] + Malonyl-[acyl-carrier protein] <=> 3-Oxododecanoyl-[acp]. Decanoyl-[acp] + Malonyl-[acyl-carrier protein] <=> 3-Oxododecanoyl-[acp] + CO2 + Acyl-carrier protein (R04963, EC 2.3.1.179). Catalysed by 3-oxoacyl-[acyl-carrier-protein] synthase II: U064_0869.
Step 18: 3-Oxododecanoyl-[acp] <=> (3R)-3-Hydroxydodecanoyl-[acyl-carrier protein]. (3R)-3-Hydroxydodecanoyl-[acyl-carrier protein] + NADP+ <=> 3-Oxododecanoyl-[acp] + NADPH + H+ (R04964, EC 1.1.1.100). Catalysed by 3-oxoacyl-[acyl-carrier protein] reductase: U064_0871.
Step 19: (3R)-3-Hydroxydodecanoyl-[acyl-carrier protein] <=> trans-Dodec-2-enoyl-[acp]. (3R)-3-Hydroxydodecanoyl-[acyl-carrier protein] <=> trans-Dodec-2-enoyl-[acp] + H2O (R04965, EC 4.2.1.59). Catalysed by 3-hydroxyacyl-[acyl-carrier-protein] dehydratase: U064_0081.
Step 20: trans-Dodec-2-enoyl-[acp] <=> Dodecanoyl-[acyl-carrier protein]. Dodecanoyl-[acyl-carrier protein] + NAD+ <=> trans-Dodec-2-enoyl-[acp] + NADH + H+ (R04724, EC 1.3.1.9). Catalysed by enoyl-[acyl-carrier protein] reductase I: U064_0536. Alternatively: Dodecanoyl-[acyl-carrier protein] + NADP+ <=> trans-Dodec-2-enoyl-[acp] + NADPH + H+ (R04725, EC 1.3.1.10). Catalysed by enoyl-[acyl-carrier protein] reductase I: U064_0536.
Step 21: Dodecanoyl-[acyl-carrier protein] + Malonyl-[acyl-carrier protein] <=> 3-Oxotetradecanoyl-[acp]. Dodecanoyl-[acyl-carrier protein] + Malonyl-[acyl-carrier protein] <=> 3-Oxotetradecanoyl-[acp] + CO2 + Acyl-carrier protein (R04726, EC 2.3.1.179). Catalysed by 3-oxoacyl-[acyl-carrier-protein] synthase II: U064_0869.
Step 22: 3-Oxotetradecanoyl-[acp] <=> (3R)-3-Hydroxytetradecanoyl-[acyl-carrier protein]. (3R)-3-Hydroxytetradecanoyl-[acyl-carrier protein] + NADP+ <=> 3-Oxotetradecanoyl-[acp] + NADPH + H+ (R04566, EC 1.1.1.100). Catalysed by 3-oxoacyl-[acyl-carrier protein] reductase: U064_0871.
Step 23: (3R)-3-Hydroxytetradecanoyl-[acyl-carrier protein] <=> trans-Tetradec-2-enoyl-[acp]. (3R)-3-Hydroxytetradecanoyl-[acyl-carrier protein] <=> trans-Tetradec-2-enoyl-[acp] + H2O (R04568, EC 4.2.1.59). Catalysed by 3-hydroxyacyl-[acyl-carrier-protein] dehydratase: U064_0081.
Step 24: trans-Tetradec-2-enoyl-[acp] <=> Tetradecanoyl-[acp]. Tetradecanoyl-[acp] + NAD+ <=> trans-Tetradec-2-enoyl-[acp] + NADH + H+ (R04966, EC 1.3.1.9). Catalysed by enoyl-[acyl-carrier protein] reductase I: U064_0536. Alternatively: Tetradecanoyl-[acp] + NADP+ <=> trans-Tetradec-2-enoyl-[acp] + NADPH + H+ (R04967, EC 1.3.1.10). Catalysed by enoyl-[acyl-carrier protein] reductase I: U064_0536.
Step 25: Tetradecanoyl-[acp] + Malonyl-[acyl-carrier protein] <=> 3-Oxohexadecanoyl-[acp]. Tetradecanoyl-[acp] + Malonyl-[acyl-carrier protein] <=> 3-Oxohexadecanoyl-[acp] + CO2 + Acyl-carrier protein (R04968, EC 2.3.1.179). Catalysed by 3-oxoacyl-[acyl-carrier-protein] synthase II: U064_0869.
Step 26: 3-Oxohexadecanoyl-[acp] <=> (3R)-3-Hydroxypalmitoyl-[acyl-carrier protein]. (3R)-3-Hydroxypalmitoyl-[acyl-carrier protein] + NADP+ <=> 3-Oxohexadecanoyl-[acp] + NADPH + H+ (R04543, EC 1.1.1.100). Catalysed by 3-oxoacyl-[acyl-carrier protein] reductase: U064_0871.
Step 27: (3R)-3-Hydroxypalmitoyl-[acyl-carrier protein] <=> trans-Hexadec-2-enoyl-[acp]. (3R)-3-Hydroxypalmitoyl-[acyl-carrier protein] <=> trans-Hexadec-2-enoyl-[acp] + H2O (R04544, EC 4.2.1.59). Catalysed by 3-hydroxyacyl-[acyl-carrier-protein] dehydratase: U064_0081.
Step 28: trans-Hexadec-2-enoyl-[acp] <=> Hexadecanoyl-[acp]. Hexadecanoyl-[acp] + NAD+ <=> trans-Hexadec-2-enoyl-[acp] + NADH + H+ (R04969, EC 1.3.1.9). Catalysed by enoyl-[acyl-carrier protein] reductase I: U064_0536. Alternatively: Hexadecanoyl-[acp] + NADP+ <=> trans-Hexadec-2-enoyl-[acp] + NADPH + H+ (R04970, EC 1.3.1.10). Catalysed by enoyl-[acyl-carrier protein] reductase I: U064_0536.

Heme biosynthesis, plants and bacteria, glutamate => heme (module M00121, complete in this genome)
Step 1: L-Glutamate <=> L-Glutamyl-tRNA(Glu). tRNA(Glu) + L-Glutamate + ATP <=> L-Glutamyl-tRNA(Glu) + Diphosphate + AMP (R05578, EC 6.1.1.17). Catalysed by glutamyl-tRNA synthetase: U064_0951, U064_1200.
Step 2: L-Glutamyl-tRNA(Glu) <=> (S)-4-Amino-5-oxopentanoate. L-Glutamyl-tRNA(Glu) + NADPH + H+ <=> (S)-4-Amino-5-oxopentanoate + tRNA(Glu) + NADP+ (R04109, EC 1.2.1.70). Catalysed by glutamyl-tRNA reductase: U064_0582.
Step 3: (S)-4-Amino-5-oxopentanoate <=> 5-Aminolevulinate. 5-Aminolevulinate <=> (S)-4-Amino-5-oxopentanoate (R02272, EC 5.4.3.8). Catalysed by glutamate-1-semialdehyde 2,1-aminomutase: U064_0647.
Step 4: 5-Aminolevulinate <=> Porphobilinogen. 2 5-Aminolevulinate <=> Porphobilinogen + 2 H2O (R00036, EC 4.2.1.24). Catalysed by porphobilinogen synthase: U064_0503.
Step 5: Porphobilinogen <=> Hydroxymethylbilane. 4 Porphobilinogen + H2O <=> Hydroxymethylbilane + 4 Ammonia (R00084, EC 2.5.1.61). Catalysed by hydroxymethylbilane synthase: U064_0580.
Step 6: Hydroxymethylbilane <=> Uroporphyrinogen III. Hydroxymethylbilane <=> Uroporphyrinogen III + H2O (R03165, EC 4.2.1.75). Catalysed by uroporphyrinogen-III synthase: U064_0123.
Step 7: Uroporphyrinogen III <=> Coproporphyrinogen III. Uroporphyrinogen III <=> Coproporphyrinogen III + 4 CO2 (R03197, EC 4.1.1.37). Catalysed by uroporphyrinogen decarboxylase: U064_0914.
Step 8: Coproporphyrinogen III <=> Protoporphyrinogen IX. Coproporphyrinogen III + 2 S-Adenosyl-L-methionine <=> Protoporphyrinogen IX + 2 CO2 + 2 L-Methionine + 2 5'-Deoxyadenosine (R06895, EC 1.3.98.3). Catalysed by oxygen-independent coproporphyrinogen III oxidase: U064_0973.
Step 9: Protoporphyrinogen IX <=> Protoporphyrin. Protoporphyrinogen IX + 3 Acceptor <=> Protoporphyrin + 3 Reduced acceptor (R12605, EC 1.3.99.-). Catalysed by protoporphyrinogen IX oxidase: U064_1510.
Step 10: Protoporphyrin <=> Heme. Protoporphyrin + Fe2+ <=> Heme + 2 H+ (R00310, EC 4.98.1.1). Catalysed by protoporphyrin/coproporphyrin ferrochelatase: U064_1395.

Deoxyribonucleotide biosynthesis, ADP/GDP/CDP/UDP => dATP/dGTP/dCTP/dUTP (module M00053, complete in this genome)
Step 1: ADP <=> dADP. dADP + Thioredoxin disulfide + H2O <=> Thioredoxin + ADP (R02017, EC 1.17.4.1). Catalysed by ribonucleoside-diphosphate reductase alpha chain: U064_0988; ribonucleoside-diphosphate reductase beta chain: U064_1410.
Step 2: dADP <=> dATP. ATP + dADP <=> ADP + dATP (R01137, EC 2.7.4.6). Catalysed by nucleoside-diphosphate kinase: U064_0539.
Step 3: New starting compound: GDP <=> dGDP. dGDP + Thioredoxin disulfide + H2O <=> GDP + Thioredoxin (R02019, EC 1.17.4.1). Catalysed by ribonucleoside-diphosphate reductase alpha chain: U064_0988; ribonucleoside-diphosphate reductase beta chain: U064_1410.
Step 4: dGDP <=> dGTP. ATP + dGDP <=> ADP + dGTP (R01857, EC 2.7.4.6). Catalysed by nucleoside-diphosphate kinase: U064_0539.
Step 5: New starting compound: CDP <=> dCDP. dCDP + Thioredoxin disulfide + H2O <=> Thioredoxin + CDP (R02024, EC 1.17.4.1). Catalysed by ribonucleoside-diphosphate reductase alpha chain: U064_0988; ribonucleoside-diphosphate reductase beta chain: U064_1410.
Step 6: dCDP <=> dCTP. ATP + dCDP <=> ADP + dCTP (R02326, EC 2.7.4.6). Catalysed by nucleoside-diphosphate kinase: U064_0539.
Step 7: New starting compound: UDP <=> dUDP. dUDP + Thioredoxin disulfide + H2O <=> Thioredoxin + UDP (R02018, EC 1.17.4.1). Catalysed by ribonucleoside-diphosphate reductase alpha chain: U064_0988; ribonucleoside-diphosphate reductase beta chain: U064_1410.
Step 8: dUDP <=> dUTP. ATP + dUDP <=> ADP + dUTP (R02331, EC 2.7.4.6). Catalysed by nucleoside-diphosphate kinase: U064_0539.

PreQ1 biosynthesis, GTP => 7-Aminomethyl-7-deazaguanine (module M00988, complete in this genome)
Step 1: GTP <=> Formamidopyrimidine nucleoside triphosphate. GTP + H2O <=> Formamidopyrimidine nucleoside triphosphate (R00428, EC 3.5.4.16). Catalysed by GTP cyclohydrolase IA: U064_0750; GTP cyclohydrolase I: U064_0715.
Step 2: Formamidopyrimidine nucleoside triphosphate <=> 2,5-Diaminopyrimidine nucleoside triphosphate. Formamidopyrimidine nucleoside triphosphate + H2O <=> 2,5-Diaminopyrimidine nucleoside triphosphate + Formate (R05046, EC 3.5.4.16). Catalysed by GTP cyclohydrolase IA: U064_0750; GTP cyclohydrolase I: U064_0715.
Step 3: 2,5-Diaminopyrimidine nucleoside triphosphate <=> 2,5-Diamino-6-(5'-triphosphoryl-3',4'-trihydroxy-2'-oxopentyl)-amino-4-oxopyrimidine (R05048, EC 3.5.4.16). Catalysed by GTP cyclohydrolase IA: U064_0750; GTP cyclohydrolase I: U064_0715.
Step 4: 2,5-Diamino-6-(5'-triphosphoryl-3',4'-trihydroxy-2'-oxopentyl)-amino-4-oxopyrimidine <=> 7,8-Dihydroneopterin 3'-triphosphate. 7,8-Dihydroneopterin 3'-triphosphate + H2O <=> 2,5-Diamino-6-(5'-triphosphoryl-3',4'-trihydroxy-2'-oxopentyl)-amino-4-oxopyrimidine (R04639, EC 3.5.4.16). Catalysed by GTP cyclohydrolase IA: U064_0750; GTP cyclohydrolase I: U064_0715.
Step 5: 7,8-Dihydroneopterin 3'-triphosphate <=> 6-Carboxy-5,6,7,8-tetrahydropterin. 7,8-Dihydroneopterin 3'-triphosphate + H2O <=> 6-Carboxy-5,6,7,8-tetrahydropterin + Acetaldehyde + Triphosphate (R09959, EC 4.1.2.50). Catalysed by 6-pyruvoyltetrahydropterin/6-carboxytetrahydropterin synthase: U064_0746.
Step 6: 6-Carboxy-5,6,7,8-tetrahydropterin <=> 7-Carboxy-7-carbaguanine. 6-Carboxy-5,6,7,8-tetrahydropterin <=> 7-Carboxy-7-carbaguanine + Ammonia (R10002, EC 4.3.99.3). Catalysed by 7-carboxy-7-deazaguanine synthase: U064_0745.
Step 7: 7-Carboxy-7-carbaguanine <=> 7-Cyano-7-carbaguanine. 2 ATP + Ammonia + 7-Carboxy-7-carbaguanine <=> 2 AMP + 2 Diphosphate + 7-Cyano-7-carbaguanine (R09978, EC 6.3.4.20). Catalysed by 7-cyano-7-deazaguanine synthase: U064_0946.
Step 8: 7-Cyano-7-carbaguanine <=> 7-Aminomethyl-7-carbaguanine. 7-Aminomethyl-7-carbaguanine + 2 NADP+ <=> 7-Cyano-7-carbaguanine + 2 NADPH + 2 H+ (R07605, EC 1.7.1.13). Catalysed by 7-cyano-7-deazaguanine reductase: U064_0100.

Shikimate pathway, phosphoenolpyruvate + erythrose-4P => chorismate (module M00022, complete in this genome)
Step 1: Phosphoenolpyruvate + D-Erythrose 4-phosphate <=> 2-Dehydro-3-deoxy-D-arabino-heptonate 7-phosphate. Phosphoenolpyruvate + D-Erythrose 4-phosphate + H2O <=> 2-Dehydro-3-deoxy-D-arabino-heptonate 7-phosphate + Orthophosphate (R01826, EC 2.5.1.54). Catalysed by 3-deoxy-7-phosphoheptulonate synthase: U064_0474.
Step 2: 2-Dehydro-3-deoxy-D-arabino-heptonate 7-phosphate <=> 3-Dehydroquinate. 2-Dehydro-3-deoxy-D-arabino-heptonate 7-phosphate <=> 3-Dehydroquinate + Orthophosphate (R03083, EC 4.2.3.4). Catalysed by 3-dehydroquinate synthase: U064_0624.
Step 3: 3-Dehydroquinate <=> 3-Dehydroshikimate. 3-Dehydroquinate <=> 3-Dehydroshikimate + H2O (R03084, EC 4.2.1.10). Catalysed by 3-dehydroquinate dehydratase II: U064_1247.
Step 4: 3-Dehydroshikimate <=> Shikimate. Shikimate + NADP+ <=> 3-Dehydroshikimate + NADPH + H+ (R02413, EC 1.1.1.25). Catalysed by shikimate dehydrogenase: U064_0358.
Step 5: Shikimate <=> Shikimate 3-phosphate. ATP + Shikimate <=> ADP + Shikimate 3-phosphate (R02412, EC 2.7.1.71). Catalysed by shikimate kinase: U064_0497.
Step 6: Shikimate 3-phosphate <=> 5-O-(1-Carboxyvinyl)-3-phosphoshikimate. Phosphoenolpyruvate + Shikimate 3-phosphate <=> Orthophosphate + 5-O-(1-Carboxyvinyl)-3-phosphoshikimate (R03460, EC 2.5.1.19). Catalysed by 3-phosphoshikimate 1-carboxyvinyltransferase: U064_1370.
Step 7: 5-O-(1-Carboxyvinyl)-3-phosphoshikimate <=> Chorismate. 5-O-(1-Carboxyvinyl)-3-phosphoshikimate <=> Chorismate + Orthophosphate (R01714, EC 4.2.3.5). Catalysed by chorismate synthase: U064_0971.

Citrate cycle, first carbon oxidation, oxaloacetate => 2-oxoglutarate (module M00010, complete in this genome)
Step 1: Oxaloacetate + Acetyl-CoA <=> Citrate. Citrate + CoA <=> Acetyl-CoA + H2O + Oxaloacetate (R00351, EC 2.3.3.1). Catalysed by citrate synthase: U064_0027.
Step 2: Citrate <=> Isocitrate. Citrate <=> cis-Aconitate + H2O (R01325, EC 4.2.1.3). Catalysed by aconitate hydratase 2 / 2-methylisocitrate dehydratase: U064_1088. Then: Isocitrate <=> cis-Aconitate + H2O (R01900, EC 4.2.1.3). Catalysed by aconitate hydratase 2 / 2-methylisocitrate dehydratase: U064_1088. Alternatively: Citrate <=> Isocitrate (R01324, EC 4.2.1.3). Catalysed by aconitate hydratase 2 / 2-methylisocitrate dehydratase: U064_1088.
Step 3: Isocitrate <=> 2-Oxoglutarate. Isocitrate + NADP+ <=> Oxalosuccinate + NADPH + H+ (R01899, EC 1.1.1.42). Catalysed by isocitrate dehydrogenase: U064_0028. Then: Oxalosuccinate <=> 2-Oxoglutarate + CO2 (R00268, EC 1.1.1.42). Catalysed by isocitrate dehydrogenase: U064_0028. Alternatively: Isocitrate + NADP+ <=> 2-Oxoglutarate + CO2 + NADPH + H+ (R00267, EC 1.1.1.42). Catalysed by isocitrate dehydrogenase: U064_0028.

UDP-MurNAc biosynthesis, Fru-6P => UDP-MurNAc (module M00995, complete in this genome)
Step 1: D-Fructose 6-phosphate <=> D-Glucosamine 6-phosphate. L-Glutamine + D-Fructose 6-phosphate <=> L-Glutamate + D-Glucosamine 6-phosphate (R00768, EC 2.6.1.16). Catalysed by glutamine---fructose-6-phosphate transaminase (isomerizing): U064_1553.
Step 2: D-Glucosamine 6-phosphate <=> alpha-D-Glucosamine 1-phosphate. alpha-D-Glucosamine 1-phosphate <=> D-Glucosamine 6-phosphate (R02060, EC 5.4.2.10). Catalysed by phosphoglucosamine mutase: U064_0420.
Step 3: alpha-D-Glucosamine 1-phosphate <=> N-Acetyl-alpha-D-glucosamine 1-phosphate. Acetyl-CoA + alpha-D-Glucosamine 1-phosphate <=> CoA + N-Acetyl-alpha-D-glucosamine 1-phosphate (R05332, EC 2.3.1.157). Catalysed by bifunctional UDP-N-acetylglucosamine pyrophosphorylase / glucosamine-1-phosphate N-acetyltransferase: U064_0993.
Step 4: N-Acetyl-alpha-D-glucosamine 1-phosphate <=> UDP-N-acetyl-alpha-D-glucosamine. UTP + N-Acetyl-alpha-D-glucosamine 1-phosphate <=> Diphosphate + UDP-N-acetyl-alpha-D-glucosamine (R00416, EC 2.7.7.23). Catalysed by bifunctional UDP-N-acetylglucosamine pyrophosphorylase / glucosamine-1-phosphate N-acetyltransferase: U064_0993.
Step 5: UDP-N-acetyl-alpha-D-glucosamine <=> UDP-N-acetyl-3-(1-carboxyvinyl)-D-glucosamine. Phosphoenolpyruvate + UDP-N-acetyl-alpha-D-glucosamine <=> UDP-N-acetyl-3-(1-carboxyvinyl)-D-glucosamine + Orthophosphate (R00660, EC 2.5.1.7). Catalysed by UDP-N-acetylglucosamine 1-carboxyvinyltransferase: U064_0956.
Step 6: UDP-N-acetyl-3-(1-carboxyvinyl)-D-glucosamine <=> UDP-N-acetylmuramate. UDP-N-acetylmuramate + NAD+ <=> UDP-N-acetyl-3-(1-carboxyvinyl)-D-glucosamine + NADH + H+ (R03191, EC 1.3.1.98). Catalysed by UDP-N-acetylmuramate dehydrogenase: U064_0254. Alternatively: UDP-N-acetylmuramate + NADP+ <=> UDP-N-acetyl-3-(1-carboxyvinyl)-D-glucosamine + NADPH + H+ (R03192, EC 1.3.1.98). Catalysed by UDP-N-acetylmuramate dehydrogenase: U064_0254.

Tryptophan biosynthesis, chorismate => tryptophan (module M00023, complete in this genome)
Step 1: Chorismate <=> Anthranilate. Chorismate + Ammonia <=> Anthranilate + Pyruvate + H2O (R00985, EC 4.1.3.27). Catalysed by anthranilate synthase component I: U064_0325; anthranilate synthase component II: U064_0326. Alternatively: Chorismate + L-Glutamine <=> Anthranilate + Pyruvate + L-Glutamate (R00986, EC 4.1.3.27). Catalysed by anthranilate synthase component I: U064_0325; anthranilate synthase component II: U064_0326.
Step 2: Anthranilate <=> N-(5-Phospho-D-ribosyl)anthranilate. N-(5-Phospho-D-ribosyl)anthranilate + Diphosphate <=> Anthranilate + 5-Phospho-alpha-D-ribose 1-diphosphate (R01073, EC 2.4.2.18). Catalysed by anthranilate phosphoribosyltransferase: U064_0327.
Step 3: N-(5-Phospho-D-ribosyl)anthranilate <=> 1-(2-Carboxyphenylamino)-1-deoxy-D-ribulose 5-phosphate (R03509, EC 5.3.1.24). Catalysed by indole-3-glycerol phosphate synthase / phosphoribosylanthranilate isomerase: U064_0328.
Step 4: 1-(2-Carboxyphenylamino)-1-deoxy-D-ribulose 5-phosphate <=> Indoleglycerol phosphate. 1-(2-Carboxyphenylamino)-1-deoxy-D-ribulose 5-phosphate <=> Indoleglycerol phosphate + CO2 + H2O (R03508, EC 4.1.1.48). Catalysed by indole-3-glycerol phosphate synthase: U064_0617; indole-3-glycerol phosphate synthase / phosphoribosylanthranilate isomerase: U064_0328.
Step 5: Indoleglycerol phosphate <=> L-Tryptophan. L-Serine + Indoleglycerol phosphate <=> L-Tryptophan + D-Glyceraldehyde 3-phosphate + H2O (R02722, EC 4.2.1.20). Catalysed by tryptophan synthase alpha chain: U064_0330; tryptophan synthase beta chain: U064_0329.

Threonine biosynthesis, aspartate => homoserine => threonine (module M00018, complete in this genome)
Step 1: L-Aspartate <=> 4-Phospho-L-aspartate. ATP + L-Aspartate <=> ADP + 4-Phospho-L-aspartate (R00480, EC 2.7.2.4). Catalysed by aspartate kinase: U064_0118.
Step 2: 4-Phospho-L-aspartate <=> L-Aspartate 4-semialdehyde. L-Aspartate 4-semialdehyde + Orthophosphate + NADP+ <=> 4-Phospho-L-aspartate + NADPH + H+ (R02291, EC 1.2.1.11). Catalysed by aspartate-semialdehyde dehydrogenase: U064_0162.
Step 3: L-Aspartate 4-semialdehyde <=> L-Homoserine. L-Homoserine + NAD+ <=> L-Aspartate 4-semialdehyde + NADH + H+ (R01773, EC 1.1.1.3). Catalysed by homoserine dehydrogenase: U064_1130. Alternatively: L-Homoserine + NADP+ <=> L-Aspartate 4-semialdehyde + NADPH + H+ (R01775, EC 1.1.1.3). Catalysed by homoserine dehydrogenase: U064_1130.
Step 4: L-Homoserine <=> O-Phospho-L-homoserine. ATP + L-Homoserine <=> ADP + O-Phospho-L-homoserine (R01771, EC 2.7.1.39). Catalysed by homoserine kinase: U064_1259.
Step 5: O-Phospho-L-homoserine <=> L-Threonine. O-Phospho-L-homoserine + H2O <=> L-Threonine + Orthophosphate (R01466, EC 4.2.3.1). Catalysed by threonine synthase: U064_0442.

Pyrimidine deoxyribonucleotide biosynthesis, UDP => dTTP (module M00938, complete in this genome)
Step 1: UDP <=> dUDP. Reaction R02018 (U064_0988, U064_1410), as in step 7 of module M00053.
Step 2: dUDP <=> dUTP. Reaction R02331 (U064_0539), as in step 8 of module M00053.
Step 3: dUTP <=> dUMP. dUTP + H2O <=> dUMP + Diphosphate (R02100, EC 3.6.1.23). Catalysed by dUTP diphosphatase: U064_1172.
Step 4: dUMP <=> dTMP. 5,10-Methylenetetrahydrofolate + dUMP + NADPH + H+ <=> Tetrahydrofolate + dTMP + NADP+ (R06613, EC 2.1.1.148). Catalysed by thymidylate synthase (FAD): U064_1554.
Step 5: dTMP <=> dTDP. ATP + dTMP <=> ADP + dTDP (R02094, EC 2.7.4.9). Catalysed by dTMP kinase: U064_1500.
Step 6: dTDP <=> dTTP. ATP + dTDP <=> ADP + dTTP (R02093, EC 2.7.4.6). Catalysed by nucleoside-diphosphate kinase: U064_0539.

CMP-Pse5Ac7Ac biosynthesis, UDP-GlcNAc => CMP-Pse5Ac7Ac (module M01007, complete in this genome)
Step 1: UDP-N-acetyl-alpha-D-glucosamine <=> UDP-2-acetamido-2,6-dideoxy-beta-L-arabino-hexos-4-ulose. UDP-N-acetyl-alpha-D-glucosamine <=> UDP-2-acetamido-2,6-dideoxy-beta-L-arabino-hexos-4-ulose + H2O (R09697, EC 4.2.1.115). Catalysed by UDP-N-acetylglucosamine 4,6-dehydratase: U064_1148.
Step 2: UDP-2-acetamido-2,6-dideoxy-beta-L-arabino-hexos-4-ulose <=> UDP-4-amino-4,6-dideoxy-N-acetyl-beta-L-altrosamine. UDP-4-amino-4,6-dideoxy-N-acetyl-beta-L-altrosamine + 2-Oxoglutarate <=> UDP-2-acetamido-2,6-dideoxy-beta-L-arabino-hexos-4-ulose + L-Glutamate (R09825, EC 2.6.1.92). Catalysed by UDP-4-amino-4,6-dideoxy-L-N-acetyl-beta-L-altrosamine transaminase: U064_1408.
Step 3: UDP-4-amino-4,6-dideoxy-N-acetyl-beta-L-altrosamine <=> UDP-2,4-bis(acetamido)-2,4,6-trideoxy-beta-L-altropyranose. UDP-4-amino-4,6-dideoxy-N-acetyl-beta-L-altrosamine + Acetyl-CoA <=> UDP-2,4-bis(acetamido)-2,4,6-trideoxy-beta-L-altropyranose + CoA (R09842, EC 2.3.1.202). Catalysed by UDP-4-amino-4,6-dideoxy-N-acetyl-beta-L-altrosamine N-acetyltransferase: U064_0671.
Step 4: UDP-2,4-bis(acetamido)-2,4,6-trideoxy-beta-L-altropyranose <=> 2,4-Bis(acetamido)-2,4,6-trideoxy-beta-L-altropyranose. UDP-2,4-bis(acetamido)-2,4,6-trideoxy-beta-L-altropyranose + H2O <=> 2,4-Bis(acetamido)-2,4,6-trideoxy-beta-L-altropyranose + UDP (R09834, EC 3.6.1.57). Catalysed by UDP-2,4-diacetamido-2,4,6-trideoxy-beta-L-altropyranose hydrolase: U064_0670.
Step 5: 2,4-Bis(acetamido)-2,4,6-trideoxy-beta-L-altropyranose <=> Pseudaminic acid. 2,4-Bis(acetamido)-2,4,6-trideoxy-beta-L-altropyranose + Phosphoenolpyruvate + H2O <=> Pseudaminic acid + Orthophosphate (R09841, EC 2.5.1.97). Catalysed by pseudaminic acid synthase: U064_0521.
Step 6: Pseudaminic acid <=> CMP-pseudaminic acid. Pseudaminic acid + CTP <=> CMP-pseudaminic acid + Diphosphate (R09843, EC 2.7.7.81). Catalysed by pseudaminic acid cytidylyltransferase: U064_0669.

Guanine ribonucleotide biosynthesis, IMP => GDP,GTP (module M00050, complete in this genome)
Step 1: IMP <=> Xanthosine 5'-phosphate. IMP + NAD+ + H2O <=> Xanthosine 5'-phosphate + NADH + H+ (R01130, EC 1.1.1.205). Catalysed by IMP dehydrogenase: U064_1137.
Step 2: Xanthosine 5'-phosphate <=> GMP. ATP + Xanthosine 5'-phosphate + Ammonia <=> AMP + Diphosphate + GMP (R01230, EC 6.3.5.2). Catalysed by GMP synthase (glutamine-hydrolysing): U064_1362. Alternatively: ATP + Xanthosine 5'-phosphate + L-Glutamine + H2O <=> AMP + Diphosphate + GMP + L-Glutamate (R01231, EC 6.3.5.2). Catalysed by GMP synthase (glutamine-hydrolysing): U064_1362.
Step 3: GMP <=> GDP. ATP + GMP <=> ADP + GDP (R00332, EC 2.7.4.8). Catalysed by guanylate kinase: U064_0664.
Step 4: GDP <=> GTP. ATP + GDP <=> ADP + GTP (R00330, EC 2.7.4.6). Catalysed by nucleoside-diphosphate kinase: U064_0539.

Pyrimidine ribonucleotide biosynthesis, UMP => UDP/UTP,CDP/CTP (module M00052, complete in this genome)
Step 1: UMP <=> UDP. ATP + UMP <=> ADP + UDP (R00158, EC 2.7.4.22). Catalysed by uridylate kinase: U064_1086.
Step 2: UDP <=> UTP. ATP + UDP <=> ADP + UTP (R00156, EC 2.7.4.6). Catalysed by nucleoside-diphosphate kinase: U064_0539.
Step 3: UTP <=> CTP. ATP + UTP + Ammonia <=> ADP + Orthophosphate + CTP (R00571, EC 6.3.4.2). Catalysed by CTP synthase: U064_1310. Alternatively: ATP + UTP + L-Glutamine + H2O <=> ADP + Orthophosphate + CTP + L-Glutamate (R00573, EC 6.3.4.2). Catalysed by CTP synthase: U064_1310.
Step 4: CTP <=> CDP. ATP + CDP <=> ADP + CTP (R00570, EC 2.7.4.6). Catalysed by nucleoside-diphosphate kinase: U064_0539.

ADP-LDmanHep biosynthesis, sedoheptulose-7P => ADP-LDmanHep (module M00064, complete in this genome)
Step 1: Sedoheptulose 7-phosphate <=> D-glycero-beta-D-manno-Heptose 7-phosphate (R05645, EC 5.3.1.28). Catalysed by D-sedoheptulose 7-phosphate isomerase: U064_1164.
Step 2: D-glycero-beta-D-manno-Heptose 7-phosphate <=> D-glycero-beta-D-manno-Heptose 1,7-bisphosphate. ATP + D-glycero-beta-D-manno-Heptose 7-phosphate <=> ADP + D-glycero-beta-D-manno-Heptose 1,7-bisphosphate (R05646, EC 2.7.1.167). Catalysed by D-beta-D-heptose 7-phosphate kinase / D-beta-D-heptose 1-phosphate adenosyltransferase: U064_1165.
Step 3: D-glycero-beta-D-manno-Heptose 1,7-bisphosphate <=> D-glycero-beta-D-manno-Heptose 1-phosphate. D-glycero-beta-D-manno-Heptose 1,7-bisphosphate + H2O <=> D-glycero-beta-D-manno-Heptose 1-phosphate + Orthophosphate (R05647, EC 3.1.3.82). Catalysed by D-glycero-D-manno-heptose 1,7-bisphosphate phosphatase: U064_1167.
Step 4: D-glycero-beta-D-manno-Heptose 1-phosphate <=> ADP-D-glycero-beta-D-manno-heptose. ATP + D-glycero-beta-D-manno-Heptose 1-phosphate <=> Diphosphate + ADP-D-glycero-beta-D-manno-heptose (R05644, EC 2.7.7.70). Catalysed by D-beta-D-heptose 7-phosphate kinase / D-beta-D-heptose 1-phosphate adenosyltransferase: U064_1165.
Step 5: ADP-D-glycero-beta-D-manno-heptose <=> ADP-L-glycero-beta-D-manno-heptose (R05176, EC 5.1.3.20). Catalysed by ADP-L-glycero-D-manno-heptose 6-epimerase: U064_1166.

Pentose phosphate pathway, non-oxidative phase, fructose-6P => ribose-5P (module M00007, complete in this genome)
Step 1: D-Fructose 6-phosphate + D-Glyceraldehyde 3-phosphate <=> D-Erythrose 4-phosphate + D-Xylulose 5-phosphate (R01067, EC 2.2.1.1). Catalysed by transketolase: U064_1297.
Step 2: D-Erythrose 4-phosphate + D-Fructose 6-phosphate <=> Sedoheptulose 7-phosphate + D-Glyceraldehyde 3-phosphate. Sedoheptulose 7-phosphate + D-Glyceraldehyde 3-phosphate <=> D-Erythrose 4-phosphate + D-Fructose 6-phosphate (R08575, EC 2.2.1.2). Catalysed by transaldolase: U064_1521.
Step 3: Sedoheptulose 7-phosphate + D-Glyceraldehyde 3-phosphate <=> D-Ribose 5-phosphate + D-Xylulose 5-phosphate (R01641, EC 2.2.1.1). Catalysed by transketolase: U064_1297.
Step 4: D-Xylulose 5-phosphate <=> D-Ribulose 5-phosphate. D-Ribulose 5-phosphate <=> D-Xylulose 5-phosphate (R01529, EC 5.1.3.1). Catalysed by ribulose-phosphate 3-epimerase: U064_1574.
Step 5: D-Ribulose 5-phosphate <=> D-Ribose 5-phosphate. D-Ribose 5-phosphate <=> D-Ribulose 5-phosphate (R01056, EC 5.3.1.6). Catalysed by ribose 5-phosphate isomerase B: U064_0883.

Coenzyme A biosynthesis, pantothenate => CoA (module M00120, complete in this genome)
Step 1: Pantothenate <=> D-4'-Phosphopantothenate. ATP + Pantothenate <=> ADP + D-4'-Phosphopantothenate (R03018, EC 2.7.1.33). Catalysed by type III pantothenate kinase: U064_1169.
Step 2: D-4'-Phosphopantothenate <=> (R)-4'-Phosphopantothenoyl-L-cysteine. CTP + D-4'-Phosphopantothenate + L-Cysteine <=> CMP + Diphosphate + (R)-4'-Phosphopantothenoyl-L-cysteine (R04231, EC 6.3.2.5). Catalysed by phosphopantothenoylcysteine decarboxylase / phosphopantothenate---cysteine ligase: U064_1149.
Step 3: (R)-4'-Phosphopantothenoyl-L-cysteine <=> Pantetheine 4'-phosphate. (R)-4'-Phosphopantothenoyl-L-cysteine <=> Pantetheine 4'-phosphate + CO2 (R03269, EC 4.1.1.36). Catalysed by phosphopantothenoylcysteine decarboxylase / phosphopantothenate---cysteine ligase: U064_1149.
Step 4: Pantetheine 4'-phosphate <=> Dephospho-CoA. ATP + Pantetheine 4'-phosphate <=> Diphosphate + Dephospho-CoA (R03035, EC 2.7.7.3). Catalysed by pantetheine-phosphate adenylyltransferase: U064_1501.
Step 5: Dephospho-CoA <=> CoA. ATP + Dephospho-CoA <=> ADP + CoA (R00130, EC 2.7.1.24). Catalysed by dephospho-CoA kinase: U064_1139.

Biotin biosynthesis, pimeloyl-ACP/CoA => biotin (module M00123, complete in this genome)
Step 1: Pimeloyl-[acyl-carrier protein] <=> 8-Amino-7-oxononanoate. Pimeloyl-[acyl-carrier protein] + L-Alanine <=> 8-Amino-7-oxononanoate + Acyl-carrier protein + CO2 (R10124, EC 2.3.1.47). Catalysed by 8-amino-7-oxononanoate synthase: U064_0908.
Step 2: New starting compound: Pimeloyl-CoA <=> 8-Amino-7-oxononanoate. Pimeloyl-CoA + L-Alanine <=> 8-Amino-7-oxononanoate + CoA + CO2 (R03210, EC 2.3.1.47). Catalysed by 8-amino-7-oxononanoate synthase: U064_0908.
Step 3: 8-Amino-7-oxononanoate <=> 7,8-Diaminononanoate. S-Adenosyl-L-methionine + 8-Amino-7-oxononanoate <=> S-Adenosyl-4-methylthio-2-oxobutanoate + 7,8-Diaminononanoate (R03231, EC 2.6.1.62). Catalysed by adenosylmethionine---8-amino-7-oxononanoate aminotransferase: U064_0699.
Step 4: 7,8-Diaminononanoate <=> Dethiobiotin. ATP + 7,8-Diaminononanoate + CO2 <=> ADP + Orthophosphate + Dethiobiotin (R03182, EC 6.3.3.3). Catalysed by dethiobiotin synthetase: U064_0030.
Step 5: Dethiobiotin <=> Biotin. Dethiobiotin + Sulfur donor + 2 S-Adenosyl-L-methionine + 2 e- + 2 H+ <=> Biotin + 2 L-Methionine + 2 5'-Deoxyadenosine (R01078, EC 2.8.1.6). Catalysed by biotin synthase: U064_0089.

KDO2-lipid A modification pathway (module M00867, complete in this genome)
Step 1: H. pylori KDO2-lipid A <=> 1-Dephospho-KDO2-lipid A. H. pylori KDO2-lipid A + H2O <=> 1-Dephospho-KDO2-lipid A + Orthophosphate (R12201, EC 3.1.3.-). Catalysed by lipid A 1-phosphatase: U064_0024.
Step 2: 1-Dephospho-KDO2-lipid A <=> 1-PEtN-KDO2-lipid A. Phosphatidylethanolamine + 1-Dephospho-KDO2-lipid A <=> Diacylglycerol + 1-PEtN-KDO2-lipid A (R12202, EC 2.7.8.43). Catalysed by lipid A ethanolaminephosphotransferase: U064_0025.
Step 3: 1-PEtN-KDO2-lipid A <=> 1-PEtN-KDO-lipid A. 1-PEtN-KDO2-lipid A + H2O <=> 1-PEtN-KDO-lipid A + 3-Deoxy-D-manno-octulosonate (R12219, EC 3.2.1.144). Catalysed by 3-deoxy-D-manno-octulosonic acid-hydrolase: U064_0888; 3-deoxy-D-manno-octulosonic acid-hydrolase: U064_0889.
Step 4: 1-PEtN-KDO-lipid A <=> 4'-Dephosphorylated 1-PEtN-KDO-lipid A. 1-PEtN-KDO-lipid A + H2O <=> 4'-Dephosphorylated 1-PEtN-KDO-lipid A + Orthophosphate (R12203, EC 3.1.3.-). Catalysed by lipid A 4'-phosphatase: U064_1623.
Step 5: 4'-Dephosphorylated 1-PEtN-KDO-lipid A <=> H. pylori KDO-lipid A. 4'-Dephosphorylated 1-PEtN-KDO-lipid A + H2O <=> H. pylori KDO-lipid A + (R)-3-(Tetradecanoyloxy)hexadecanoic acid (R12204, EC 3.1.1.-). Catalysed by lipid A 3-O-deacylase: U064_1002.

Molybdenum cofactor biosynthesis, GTP => molybdenum cofactor (module M00880, complete in this genome)
Step 1: GTP <=> (8S)-3',8-Cyclo-7,8-dihydroguanosine 5'-triphosphate. GTP + S-Adenosyl-L-methionine + Reduced acceptor <=> (8S)-3',8-Cyclo-7,8-dihydroguanosine 5'-triphosphate + 5'-Deoxyadenosine + L-Methionine + Acceptor (R09394, EC 4.1.99.22). Catalysed by GTP 3',8-cyclase: U064_1077.
Step 2: (8S)-3',8-Cyclo-7,8-dihydroguanosine 5'-triphosphate <=> Precursor Z. (8S)-3',8-Cyclo-7,8-dihydroguanosine 5'-triphosphate + H2O <=> Precursor Z + Diphosphate (R11372, EC 4.6.1.17). Catalysed by cyclic pyranopterin monophosphate synthase: U064_1106.
Step 3: Precursor Z <=> Molybdopterin. Precursor Z + 2 Thiocarboxy-[sulfur-carrier protein] <=> Molybdopterin + 2 Sulfur-carrier protein (R09395, EC 2.8.1.12). Catalysed by molybdopterin synthase catalytic subunit: U064_1108.
Step 4: Molybdopterin <=> Adenylated molybdopterin. ATP + Molybdopterin <=> Diphosphate + Adenylated molybdopterin (R09726, EC 2.7.7.75). Catalysed by molybdopterin adenylyltransferase: U064_1107.
Step 5: Adenylated molybdopterin <=> Molybdoenzyme molybdenum cofactor. Adenylated molybdopterin + Molybdate <=> Molybdoenzyme molybdenum cofactor + AMP + H2O (R09735, EC 2.10.1.1). Catalysed by molybdopterin molybdotransferase: U064_0511.

Menaquinone biosynthesis, modified futalosine pathway (module M00931, complete in this genome)
Step 1: Chorismate <=> 3-[(1-Carboxyvinyl)oxy]benzoate. Chorismate <=> 3-[(1-Carboxyvinyl)oxy]benzoate + H2O (R10666, EC 4.2.1.151). Catalysed by chorismate dehydratase: U064_1087.
